Pyrimidine metabolism - Rickettsia rickettsii Morgan
KEGG pathway rrm00240
Organism: Rickettsia rickettsii Morgan (Prokaryotes > Bacteria > Alphaproteobacteria > Rickettsia)
The steps and any description are KEGG's general ones. This genome's genes are matched to them by orthology.
Class: Metabolism > Nucleotide metabolism

Pyrimidine deoxyribonucleotide biosynthesis, UDP => dTTP (module M00938, complete in this genome):
(1) UDP => dUDP. dUDP + Thioredoxin disulfide + H2O <=> Thioredoxin + UDP (R02018, EC 1.17.4.1). Catalysed by ribonucleoside-diphosphate reductase alpha chain: RRM_03500; ribonucleoside-diphosphate reductase beta chain: RRM_03505.
(2) dUDP <=> dUTP. ATP + dUDP <=> ADP + dUTP (R02331, EC 2.7.4.6). Catalysed by nucleoside-diphosphate kinase: RRM_00530.
(3) dUTP => dUMP. dUTP + H2O <=> dUMP + Diphosphate (R02100, EC 3.6.1.23). Catalysed by dUTP diphosphatase: RRM_02965.
(4) dUMP => dTMP. 5,10-Methylenetetrahydrofolate + dUMP + NADPH + H+ <=> Tetrahydrofolate + dTMP + NADP+ (R06613, EC 2.1.1.148). Catalysed by thymidylate synthase (FAD): RRM_02215.
(5) dTMP => dTDP. ATP + dTMP <=> ADP + dTDP (R02094, EC 2.7.4.9). Catalysed by dTMP kinase: RRM_05485.
(6) dTDP <=> dTTP. ATP + dTDP <=> ADP + dTTP (R02093, EC 2.7.4.6). Catalysed by nucleoside-diphosphate kinase: RRM_00530.

Pyrimidine ribonucleotide biosynthesis, UMP => UDP/UTP,CDP/CTP (module M00052, complete in this genome):
(1) UMP <=> UDP. ATP + UMP <=> ADP + UDP (R00158, EC 2.7.4.22). Catalysed by uridylate kinase: pyrH (RRM_01115).
(2) UDP <=> UTP. ATP + UDP <=> ADP + UTP (R00156, EC 2.7.4.6). Catalysed by nucleoside-diphosphate kinase: RRM_00530.
(3) UTP => CTP. ATP + UTP + Ammonia <=> ADP + Orthophosphate + CTP (R00571, EC 6.3.4.2). Catalysed by CTP synthase: RRM_02830. Alternatively: ATP + UTP + L-Glutamine + H2O <=> ADP + Orthophosphate + CTP + L-Glutamate (R00573, EC 6.3.4.2). Catalysed by CTP synthase: RRM_02830.
(4) CTP <=> CDP. ATP + CDP <=> ADP + CTP (R00570, EC 2.7.4.6). Catalysed by nucleoside-diphosphate kinase: RRM_00530.

Deoxyribonucleotide biosynthesis, ADP/GDP/CDP/UDP => dATP/dGTP/dCTP/dUTP (module M00053, complete in this genome):
(1) ADP => dADP. dADP + Thioredoxin disulfide + H2O <=> Thioredoxin + ADP (R02017, EC 1.17.4.1). Catalysed by ribonucleoside-diphosphate reductase alpha chain: RRM_03500; ribonucleoside-diphosphate reductase beta chain: RRM_03505.
(2) dADP => dATP. ATP + dADP <=> ADP + dATP (R01137, EC 2.7.4.6). Catalysed by nucleoside-diphosphate kinase: RRM_00530.
(3) New starting compound: GDP => dGDP. dGDP + Thioredoxin disulfide + H2O <=> GDP + Thioredoxin (R02019, EC 1.17.4.1). Catalysed by ribonucleoside-diphosphate reductase alpha chain: RRM_03500; ribonucleoside-diphosphate reductase beta chain: RRM_03505.
(4) dGDP => dGTP. ATP + dGDP <=> ADP + dGTP (R01857, EC 2.7.4.6). Catalysed by nucleoside-diphosphate kinase: RRM_00530.
(5) New starting compound: CDP => dCDP. dCDP + Thioredoxin disulfide + H2O <=> Thioredoxin + CDP (R02024, EC 1.17.4.1). Catalysed by ribonucleoside-diphosphate reductase alpha chain: RRM_03500; ribonucleoside-diphosphate reductase beta chain: RRM_03505.
(6) dCDP <=> dCTP. ATP + dCDP <=> ADP + dCTP (R02326, EC 2.7.4.6). Catalysed by nucleoside-diphosphate kinase: RRM_00530.
(7) New starting compound: UDP => dUDP. Reaction R02018 (RRM_03500, RRM_03505), as in step 1 of module M00938.
(8) dUDP <=> dUTP. Reaction R02331 (RRM_00530), as in step 2 of module M00938.

Further reactions:
- dUMP => dUDP. ATP + dUMP <=> ADP + dUDP (R02098, EC 2.7.4.9). Catalysed by dTMP kinase: RRM_05485.
- dTTP => dTMP. dTTP + H2O <=> dTMP + Diphosphate (R11323, EC 3.6.1.-). Catalysed by nucleoside triphosphate pyrophosphatase: RRM_06490.
- UTP => UMP. UTP + H2O <=> UMP + Diphosphate (R00662, EC 3.6.1.-). Catalysed by nucleoside triphosphate pyrophosphatase: RRM_06490.
- CTP => CMP. CTP + H2O <=> CMP + Diphosphate (R00515, EC 3.6.1.-). Catalysed by nucleoside triphosphate pyrophosphatase: RRM_06490.
- CMP <=> CDP. ATP + CMP <=> ADP + CDP (R00512, EC 2.7.4.25). Catalysed by CMP/dCMP kinase: RRM_04010.
- dCMP <=> dCDP. ATP + dCMP <=> ADP + dCDP (R01665, EC 2.7.4.25). Catalysed by CMP/dCMP kinase: RRM_04010.
- 2'-Deoxy-5-hydroxymethylcytidine-5'-diphosphate => 2'-Deoxy-5-hydroxymethylcytidine-5'-triphosphate. 2'-Deoxy-5-hydroxymethylcytidine-5'-diphosphate + ATP <=> 2'-Deoxy-5-hydroxymethylcytidine-5'-triphosphate + ADP (R00139, EC 2.7.4.6). Catalysed by nucleoside-diphosphate kinase: RRM_00530.
- dCTP => dUTP. dCTP + H2O <=> dUTP + Ammonia (R02325, EC 3.5.4.13). Catalysed by dCTP deaminase: RRM_00615.

Modules complete in this genome:
- Pyrimidine ribonucleotide biosynthesis, UMP => UDP/UTP,CDP/CTP (M00052)
- Deoxyribonucleotide biosynthesis, ADP/GDP/CDP/UDP => dATP/dGTP/dCTP/dUTP (M00053)
- Pyrimidine deoxyribonucleotide biosynthesis, UDP => dTTP (M00938)
